# Cardiolipin Biosynthesis CL(i-14:0/i-15:0/20:0/i-20:0) (PW538345)

Organism: Mus musculus
Category: Metabolic
Propagated by homology from PW449754

## Description
Cardiolipin (CL) is an important component of the inner mitochondrial membrane where it constitutes about 20% of the total lipid composition. It is essential for the optimal function of numerous enzymes that are involved in mitochondrial energy metabolism (Wikipedia). Cardiolipin biosynthesis occurs mainly in the mitochondria, but there also exists an alternative synthesis route for CDP-diacylglycerol that takes place in the endoplasmic reticulum. This second route may supplement this pathway. All membrane-localized enzymes are coloured dark green in the image. First, dihydroxyacetone phosphate (or glycerone phosphate) from glycolysis is used by the cytosolic enzyme glycerol-3-phosphate dehydrogenase [NAD(+)] to synthesize sn-glycerol 3-phosphate. Second, the mitochondrial outer membrane enzyme glycerol-3-phosphate acyltransferase esterifies an acyl-group to the sn-1 position of sn-glycerol 3-phosphate to form 1-acyl-sn-glycerol 3-phosphate (lysophosphatidic acid or LPA). Third, the enzyme 1-acyl-sn-glycerol-3-phosphate acyltransferase converts LPA into phosphatidic acid (PA or 1,2-diacyl-sn-glycerol 3-phosphate) by esterifying an acyl-group to the sn-2 position of the glycerol backbone. PA is then transferred to the inner mitochondrial membrane to continue cardiolipin synthesis. Fourth, magnesium-dependent phosphatidate cytidylyltransferase catalyzes the conversion of PA into CDP-diacylglycerol. Fifth, CDP-diacylglycerol--glycerol-3-phosphate 3-phosphatidyltransferase synthesizes phosphatidylglycerophosphate (PGP). Sixth, phosphatidylglycerophosphatase and protein-tyrosine phosphatase dephosphorylates PGP to form phosphatidylglycerol (PG). Last, cardiolipin synthase catalyzes the synthesis of cardiolipin by transferring a phosphatidyl group from a second CDP-diacylglycerol to PG. It requires a divalent metal cation cofactor.

## Reactions among these elements
1. Dihydroxyacetone phosphate + NADH => Glycerol 3-phosphate + NAD; enzyme: Glycerol-3-phosphate dehydrogenase [NAD(+)], cytoplasmic (Gpd1)
2. Isotetradecanoyl-CoA + Glycerol 3-phosphate => Coenzyme A + LysoPA(i-14:0/0:0); enzyme: Glycerol-3-phosphate acyltransferase
3. LysoPA(i-14:0/0:0) + Isopentadecanoyl-CoA => PA(i-14:0/i-15:0) + Coenzyme A; enzyme: 1-Acyl-sn-glycerol-3-phosphate acyltransferase epsilon
4. Cytidine triphosphate + PA(i-14:0/i-15:0) => Pyrophosphate + CDP-DG(i-14:0/i-15:0); enzyme: Phosphatidate cytidylyltransferase 2
5. CDP-DG(i-14:0/i-15:0) + Glycerol 3-phosphate => PGP(i-14:0/i-15:0) + Cytidine monophosphate; enzyme: CDP-diacylglycerol--glycerol-3-phosphate 3-phosphatidyltransferase, mitochondrial

## Proteins
Glycerol-3-phosphate dehydrogenase [NAD(+)], cytoplasmic (Gpd1, P13707); Glycerol-3-phosphate dehydrogenase [NAD(+)], cytoplasmic (Gpd1, Q5DTS5); 1-Acyl-sn-glycerol-3-phosphate acyltransferase epsilon (Agpat5, Q9D1E8); 1-acyl-sn-glycerol-3-phosphate acyltransferase epsilon (Agpat5, Q8CGN6); Phosphatidate cytidylyltransferase 2 (Cds2, Q99L43); Phosphatidate cytidylyltransferase 2 (Cds2, Q6NSU1); CDP-diacylglycerol--glycerol-3-phosphate 3-phosphatidyltransferase, mitochondrial (Pgs1, Q8BHF7); CDP-diacylglycerol--glycerol-3-phosphate 3-phosphatidyltransferase, mitochondrial (Pgs1, Q8R4R7); Phosphatidylglycerophosphatase and protein-tyrosine phosphatase 1 (Ptpmt1, Q66GT5); Phosphatidylglycerophosphatase and protein-tyrosine phosphatase 1 (Ptpmt1, Q9D622); Glycerol-3-phosphate acyltransferase; Cardiolipin synthase

## Genes in the diagram
Gpam, Crls1

## Metabolites
CDP-DG(i-14:0/i-15:0); Coenzyme A; Cytidine monophosphate; Cytidine triphosphate; Dihydroxyacetone phosphate; Glycerol 3-phosphate; Hydrogen Ion; Isopentadecanoyl-CoA; Isotetradecanoyl-CoA; LysoPA(i-14:0/0:0); NAD; NADH; PA(i-14:0/i-15:0); PG(16:0/16:0); PGP(i-14:0/i-15:0); Phosphate; Pyrophosphate; Water